One subsystem of Model Exported from COBRA Toolbox (emilpaulitz/PCM), a genome-scale metabolic model of an organism or community that the file does not name: 5 reactions and 4 genes.

1. 7,8-dihydroneopterin 3'-triphosphate diphosphohydrolase, EC 3.6.1.67
   H2O, water + 7,8-Dihydroneopterin 3'-triphosphate -> Diphosphate, Pyrophosphate + 3 H+, proton + Dihydroneopterin phosphate  (chloroplast)
   Genes: Potri.008G114300 or Potri.008G114400 or Potri.010G131700
   Note: Evidence and GPR from Uniprot or BRENDA

2. chorismate:L-glutamine aminotransferase; 2.6.1.85
   Glutamine + H+, proton + Chorismate -> Glutamate + 4-Amino-4-deoxychorismate  (chloroplast)

3. 4-amino-4-deoxychorismate pyruvate-lyase; 4.1.3.38
   4-Amino-4-deoxychorismate -> Pyruvate + H+, proton + 4-Aminobenzoate; p-ABA  (chloroplast)

4. (7,8-dihydropterin-6-yl)methyl diphosphate:4-aminobenzoate 2-amino-4-hydroxy-7,8-dihydropteridine-6-methenyltransferase, EC 2.5.1.15
   4-Aminobenzoate; p-ABA + 6-Hydroxymethyl-7,8-dihydropterin diphosphate -> Diphosphate, Pyrophosphate + 3 H+, proton + Dihydropteroate  (chloroplast)
   Note: Evidence and GPR from Uniprot or BRENDA

5. 7,8-dihydroneopterin glycolaldehyde-lyase [6-(hydroxymethyl)-7,8-dihydropterin-forming], EC 4.1.2.25
   7,8-Dihydroneopterin -> 6-(Hydroxymethyl)-7,8-dihydropterin + Glycolaldehyde  (chloroplast)
   Genes: Potri.016G067200
   Note: Evidence and GPR from Uniprot or BRENDA

Genes: Potri.008G114300, Potri.008G114400, Potri.010G131700, Potri.016G067200

Subsystem: MetaCyc:tetrahydrofolate biosynthesis II